Valine, leucine, and isoleucine metabolism in Streptococcus pneumoniae 8190 05
Subsystem of AGORA2 Streptococcus pneumoniae 8190 05, a genome-scale metabolic model of Streptococcus pneumoniae 8190 05, version 2.01. It holds 22 reactions and 12 genes.

1. dihydroxy-acid dehydratase (2,3-dihydroxy-3-methylbutanoate) (DHAD1), EC 4.2.1.9
   (R)-2,3-Dihydroxy-3-methylbutanoate => 3-methyl-2-oxobutanoate + H2O  (cytosol)
   Genes: 760867.3.2035.peg

2. 3-methyl-2-oxobutanoate synthase (3MOBS), EC 2.3.3.13, 4.1.3.12
   3-Carboxy-3-hydroxy-4-methylpentanoate + CoA + H+ <=> 3-methyl-2-oxobutanoate + Acetyl-CoA + H2O  (cytosol)
   Genes: 760867.3.1199.peg or 760867.3.1200.peg

3. Valine Transaminase (VALTA), EC 2.6.1.42, 2.6.1.6
   2-Oxoglutarate + L-valine <=> 3-methyl-2-oxobutanoate + L-glutamate  (cytosol)
   Genes: 760867.3.829_18.peg

4. Isoleucine Transaminase (ILETA), EC 2.6.1.42
   2-Oxoglutarate + L-isoleucine <=> 3-methyl-2-oxopentanoate + L-glutamate  (cytosol)
   Genes: 760867.3.829_18.peg

5. 2-oxoisovalerate dehydrogenase (acylating; 3-methyl-2-oxopentanoate) (OIVD3), EC 1.2.1.25
   3-methyl-2-oxopentanoate + CoA + NAD+ => 2-methylbutanoyl-CoA(4-) + CO2 + NADH  (cytosol)

6. Leucine Transaminase (LEUTA), EC 2.6.1.42, 2.6.1.6, 2.6.1.67
   2-Oxoglutarate + L-leucine <=> 4-methyl-2-oxopentanoate + L-glutamate  (cytosol)
   Genes: 760867.3.829_18.peg

7. 2-oxoisovalerate dehydrogenase (acylating; 4-methyl-2-oxopentaoate) (OIVD1r), EC 1.2.1.25
   4-methyl-2-oxopentanoate + CoA + NAD+ <=> CO2 + Isovaleryl-CoA + NADH  (cytosol)

8. (2R,3S)-3-methylmalate:NAD+ oxidoreductase (IPMD2)
   D-erythro-3-Methylmalate + NAD+ => 2-Oxobutanoate + CO2 + NADH  (cytosol)
   Genes: 760867.3.1198.peg

9. (S)-2-Aceto-2-hydroxybutanoate pyruvate-lyase (carboxylating) (ACHBPL), EC 2.2.1.6
   2-Oxobutanoate + Hydroxy ethyl Thiamin diphosphate <=> (S)-2-Aceto-2-hydroxybutanoate + Thiamine diphosphate  (cytosol)
   Genes: 760867.3.441_6.peg or 760867.3.442_7.peg

10. (S)-2-Aceto-2-hydroxybutanoate isomerase (2AHBUTI), EC 1.1.1.86, 5.4.99.3
   (S)-2-Aceto-2-hydroxybutanoate <=> (R)-3-Hydroxy-3-methyl-2-oxopentanoate  (cytosol)
   Genes: CN32_RS05390

11. (R)-2,3-Dihydroxy-3-methylpentanoate:NADP+ oxidoreductase (23DHMPO), EC 1.1.1.86
   (R)-2,3-Dihydroxy-3-methylpentanoate + NADP+ <=> (R)-3-Hydroxy-3-methyl-2-oxopentanoate + H+ + NADPH  (cytosol)
   Genes: CN32_RS05390

12. ketol-acid reductoisomerase (2-Acetolactate) (KARA2), EC 1.1.1.86
   (S)-2-Aceto-2-hydroxybutanoate + H+ + NADPH <=> (R)-2,3-Dihydroxy-3-methylpentanoate + NADP+  (cytosol)
   Genes: 760867.3.443.peg

13. Dihydroxy-acid dehydratase (2,3-dihydroxy-3-methylpentanoate) (DHAD2), EC 4.2.1.9
   (R)-2,3-Dihydroxy-3-methylpentanoate => 3-methyl-2-oxopentanoate + H2O  (cytosol)
   Genes: 760867.3.2035.peg

14. pyruvatethiamin diphosphate acetaldehydetransferase (ACLS_a), EC 2.2.1.6
   H+ + Pyruvate + Thiamine diphosphate => CO2 + Hydroxy ethyl Thiamin diphosphate  (cytosol)
   Genes: CN32_RS05385 and CN32_RS05380

15. 2-Acetolactate pyruvate-lyase (carboxylating) (ACLS_b), EC 2.2.1.6
   (S)-2-Acetolactate + Thiamine diphosphate <=> Hydroxy ethyl Thiamin diphosphate + Pyruvate  (cytosol)
   Genes: 760867.3.441_6.peg or 760867.3.442_7.peg

16. 3-isopropylmalate dehydrogenase (EC 1.1.1.85) (IPMDr)
   3-Carboxy-2-hydroxy-4-methylpentanoate + NAD+ <=> 3-Carboxy-4-methyl-2-oxopentanoate + H+ + NADH  (cytosol)
   Genes: 760867.3.1198.peg

17. 2-Oxo-4-methyl-3-carboxypentanoate decarboxylation (OMCDC), EC 1.1.1.85
   3-Carboxy-4-methyl-2-oxopentanoate + H+ => 4-methyl-2-oxopentanoate + CO2  (cytosol)

18. 3-isopropylmalate dehydratase (IPPMIa), EC 4.2.1.33
   3-Carboxy-2-hydroxy-4-methylpentanoate <=> 2-Isopropylmaleate + H2O  (cytosol)
   Genes: 760867.3.1196_16.peg

19. 2-isopropylmalate hydratase (IPPMIb), EC 4.2.1.33
   2-Isopropylmaleate + H2O <=> 3-Carboxy-3-hydroxy-4-methylpentanoate  (cytosol)
   Genes: 760867.3.1196_16.peg

20. ketol-acid reductoisomerase (2,3-dihydroxy-3-methylbutanoate) (KARA1), EC 1.1.1.86
   (R)-2,3-Dihydroxy-3-methylbutanoate + NADP+ <=> (S)-2-Acetolactate + H+ + NADPH  (cytosol)
   Genes: 760867.3.443.peg

21. (S)-2-Acetolactate isomerase (ALACI), EC 5.4.99.3, 1.1.1.86
   (S)-2-Acetolactate <=> 2-Oxo-3-hydroxyisovalerate  (cytosol)
   Genes: 760867.3.443.peg

22. ketol-acid reductoisomerase (2,3-dihydroxy-3-methylbutanoate) (KARA3), EC 1.1.1.86
   (R)-2,3-Dihydroxy-3-methylbutanoate + NADP+ <=> 2-Oxo-3-hydroxyisovalerate + H+ + NADPH  (cytosol)
   Genes: 760867.3.443.peg

Genes: CN32_RS05390, 760867.3.1199.peg, 760867.3.1200.peg, 760867.3.441_6.peg, 760867.3.442_7.peg, CN32_RS05385, CN32_RS05380, 760867.3.443.peg, 760867.3.2035.peg, 760867.3.829_18.peg, 760867.3.1198.peg, 760867.3.1196_16.peg